One subsystem of AGORA2 Salmonella enterica subsp enterica serovar Heidelberg str CFSAN00322, a genome-scale metabolic model of Salmonella enterica subsp enterica serovar Heidelberg str CFSAN00322, version 2.01: 11 reactions and 21 genes.

1. formamidase, EC 3.5.1.49
   Formamide + Water -> Formate + Ammonium  (cytosol)

2. Formate Dehydrogenase, EC 1.2.1.2
   Formate + Nicotinamide adenine dinucleotide -> Carbon dioxide + Nicotinamide adenine dinucleotide - reduced  (cytosol)
   Genes: CFSAN00322_RS46590 or CFSAN00322_RS0124405 or CFSAN00322_RS46595 or (CFSAN00322_RS36770 or CFSAN00322_RS36765) or CFSAN00322_RS30850 or CFSAN00322_RS36775 or CFSAN00322_RS36760
   Rhea 15988; KEGG R00519; MetaNetX MNXR99475

3. Glyoxylate synthase, reversible, EC 2.3.3.9
   Coenzyme A + proton + L-malate <-> Acetyl-CoA + glyoxylate + Water  (cytosol)
   Genes: 1182164.3.2222_44.peg
   MetaNetX MNXR3388

4. glyoxalate carboligase, EC 4.1.1.47
   2 glyoxylate + proton -> 2-Hydroxy-3-oxopropanoate + Carbon dioxide  (cytosol)
   Genes: CFSAN00322_RS32105
   MetaNetX MNXR2736

5. hydroxypyruvate isomerase, EC 5.3.1.22
   3-hydroxypyruvate <-> 2-Hydroxy-3-oxopropanoate  (cytosol)
   Genes: CFSAN00322_RS32110 or CFSAN00322_RS31485
   MetaNetX MNXR3014

6. tartronate semialdehyde reductase irreversible
   2-Hydroxy-3-oxopropanoate + proton + Nicotinamide adenine dinucleotide - reduced -> D-glycerate + Nicotinamide adenine dinucleotide  (cytosol)
   Genes: CFSAN00322_RS32115 or CFSAN00322_RS33180

7. tartronate semialdehyde reductase, NADP, EC 1.1.1.60
   2-Hydroxy-3-oxopropanoate + proton + Nicotinamide adenine dinucleotide phosphate - reduced <-> D-glycerate + Nicotinamide adenine dinucleotide phosphate  (cytosol)
   Genes: CFSAN00322_RS32115 or CFSAN00322_RS33180
   MetaNetX MNXR6034

8. Glyoxylate Oxidase
   glyoxylate + Water + Nicotinamide adenine dinucleotide -> 2 proton + Nicotinamide adenine dinucleotide - reduced + oxalate(2-)  (cytosol)
   Genes: CFSAN00322_RS45945
   MetaNetX MNXR100304

9. lacaldehyde reductase (S-propane-1,2-diol forming), EC 1.1.1.77
   proton + (S)-lactaldehyde + Nicotinamide adenine dinucleotide - reduced <-> (S)-propane-1,2-diol + Nicotinamide adenine dinucleotide  (cytosol)
   Genes: CFSAN00322_RS45110
   Rhea 15936; KEGG R02258; MetaNetX MNXR95714

10. Phosphoglycolate Phosphatase, EC 3.1.3.18
   2-phosphonatoglycolate(3-) + Water -> glycolate + hydrogenphosphate  (cytosol)
   Genes: CFSAN00322_RS40370
   MetaNetX MNXR4193

11. L(+)-tartrate dehydratase, EC 4.2.1.32
   L-tartrate -> Water + Oxaloacetate  (cytosol)
   Genes: CFSAN00322_RS33685 or (CFSAN00322_RS48080 or CFSAN00322_RS28075 or CFSAN00322_RS33690)
   MetaNetX MNXR8544

Genes: CFSAN00322_RS46590, CFSAN00322_RS0124405, CFSAN00322_RS46595, CFSAN00322_RS36770, CFSAN00322_RS36765, CFSAN00322_RS30850, CFSAN00322_RS36775, CFSAN00322_RS36760, CFSAN00322_RS32105, CFSAN00322_RS45945, 1182164.3.2222_44.peg, CFSAN00322_RS32110, CFSAN00322_RS31485, CFSAN00322_RS45110, CFSAN00322_RS40370, CFSAN00322_RS33685, CFSAN00322_RS48080, CFSAN00322_RS28075, CFSAN00322_RS33690, CFSAN00322_RS32115, CFSAN00322_RS33180

Subsystem: Glyoxylate and dicarboxylate metabolism